A KEGG organism pathway
Organism: Chitinophaga sancti (Prokaryotes > Bacteria > Bacteroidota > Chitinophaga) (part 1 of 2)
Genes are placed on KEGG's reference pathway by orthology. The organism may not use every step.

Reaction sequence 1
(1) beta-D-Glucose 6-phosphate <=> D-Glucono-1,5-lactone 6-phosphate. beta-D-Glucose 6-phosphate + NADP+ <=> D-Glucono-1,5-lactone 6-phosphate + NADPH + H+ (R02736, EC 1.1.1.363, 1.1.1.49). Catalysed by glucose-6-phosphate 1-dehydrogenase: zwf (SIO70_08685). Alternatively: beta-D-Glucose 6-phosphate + NAD+ <=> D-Glucono-1,5-lactone 6-phosphate + NADH + H+ (R10907, EC 1.1.1.363). Catalysed by glucose-6-phosphate 1-dehydrogenase: zwf.
(2) D-Glucono-1,5-lactone 6-phosphate <=> 6-Phospho-D-gluconate. D-Glucono-1,5-lactone 6-phosphate + H2O <=> 6-Phospho-D-gluconate (R02035, EC 3.1.1.31). Catalysed by 6-phosphogluconolactonase: pgl (SIO70_08690); 6-phosphogluconolactonase: SIO70_05080.
(3) 6-Phospho-D-gluconate <=> D-Ribulose 5-phosphate. 6-Phospho-D-gluconate + NADP+ <=> D-Ribulose 5-phosphate + CO2 + NADPH + H+ (R01528, EC 1.1.1.44). Catalysed by 6-phosphogluconate dehydrogenase: gndA (SIO70_08680). Alternatively: 6-Phospho-D-gluconate + NAD+ <=> D-Ribulose 5-phosphate + CO2 + NADH + H+ (R10221, EC 1.1.1.343). Catalysed by 6-phosphogluconate dehydrogenase: gndA.
(4) D-Ribulose 5-phosphate <=> D-Xylulose 5-phosphate (R01529, EC 5.1.3.1). Catalysed by ribulose-phosphate 3-epimerase: rpe (SIO70_17200).
(5) From the product of step 3: D-Ribulose 5-phosphate <=> D-Ribose 5-phosphate. D-Ribose 5-phosphate <=> D-Ribulose 5-phosphate (R01056, EC 5.3.1.6). Catalysed by ribose 5-phosphate isomerase A: rpiA (SIO70_05140); ribose 5-phosphate isomerase B: rpiB (SIO70_06240).
(6) D-Ribose 5-phosphate + D-Xylulose 5-phosphate <=> Sedoheptulose 7-phosphate + D-Glyceraldehyde 3-phosphate. Sedoheptulose 7-phosphate + D-Glyceraldehyde 3-phosphate <=> D-Ribose 5-phosphate + D-Xylulose 5-phosphate (R01641, EC 2.2.1.1). Catalysed by transketolase: SIO70_02550, SIO70_03440, tkt (SIO70_27895).
(7) Sedoheptulose 7-phosphate + D-Glyceraldehyde 3-phosphate <=> D-Erythrose 4-phosphate + D-Fructose 6-phosphate (R08575, EC 2.2.1.2). Catalysed by transaldolase: fsa (SIO70_09565).
(8) D-Erythrose 4-phosphate + D-Xylulose 5-phosphate <=> D-Fructose 6-phosphate + D-Glyceraldehyde 3-phosphate. D-Fructose 6-phosphate + D-Glyceraldehyde 3-phosphate <=> D-Erythrose 4-phosphate + D-Xylulose 5-phosphate (R01067, EC 2.2.1.1). Catalysed by transketolase: SIO70_02550, SIO70_03440, tkt.
(9) D-Fructose 6-phosphate <=> alpha-D-Glucose 6-phosphate. alpha-D-Glucose 6-phosphate <=> D-Fructose 6-phosphate (R13199, EC 5.3.1.9). Catalysed by glucose-6-phosphate isomerase: pgi (SIO70_16920).
(10) alpha-D-Glucose 6-phosphate <=> beta-D-Glucose 6-phosphate (R02739, EC 5.3.1.9). Catalysed by glucose-6-phosphate isomerase: pgi.

Reaction sequence 2
(1) D-Galacturonate <=> D-Tagaturonate (R01983, EC 5.3.1.12). Catalysed by glucuronate isomerase: uxaC (SIO70_16880), uxaC (SIO70_31040).
(2) D-Tagaturonate <=> D-Altronate. D-Altronate + NAD+ <=> D-Tagaturonate + NADH + H+ (R02555, EC 1.1.1.58). Catalysed by tagaturonate reductase: SIO70_16870, SIO70_31045.
(3) D-Altronate <=> 2-Dehydro-3-deoxy-D-gluconate. D-Altronate <=> 2-Dehydro-3-deoxy-D-gluconate + H2O (R01540, EC 4.2.1.7). Catalysed by altronate hydrolase: SIO70_16875, SIO70_31020.
(4) 2-Dehydro-3-deoxy-D-gluconate <=> 2-Dehydro-3-deoxy-6-phospho-D-gluconate. ATP + 2-Dehydro-3-deoxy-D-gluconate <=> ADP + 2-Dehydro-3-deoxy-6-phospho-D-gluconate (R01541, EC 2.7.1.45). Catalysed by 2-dehydro-3-deoxygluconokinase: SIO70_31035.
(5) 2-Dehydro-3-deoxy-6-phospho-D-gluconate <=> Pyruvate + D-Glyceraldehyde 3-phosphate. 2-Dehydro-3-deoxy-6-phospho-D-gluconate <=> D-Glyceraldehyde 3-phosphate + Pyruvate (R05605, EC 4.1.2.14). Catalysed by 2-dehydro-3-deoxyphosphogluconate aldolase / (4S)-4-hydroxy-2-oxoglutarate aldolase: eda (SIO70_31030).

Reaction sequence 3
(1) D-Ribulose 5-phosphate + Formaldehyde <=> D-arabino-Hex-3-ulose 6-phosphate (R05338, EC 4.1.2.43). Catalysed by 3-hexulose-6-phosphate synthase: hxlA (SIO70_15200).
(2) D-arabino-Hex-3-ulose 6-phosphate <=> D-Fructose 6-phosphate (R05339, EC 5.3.1.27). Catalysed by 6-phospho-3-hexuloisomerase: hxlB (SIO70_15195).
(3) D-Fructose 6-phosphate <=> D-Fructose 1,6-bisphosphate. ATP + D-Fructose 6-phosphate <=> ADP + D-Fructose 1,6-bisphosphate (R00756, EC 2.7.1.11). Catalysed by 6-phosphofructokinase 1: pfkA (SIO70_12550); 6-phosphofructokinase 2: SIO70_19090.
(4) D-Fructose 1,6-bisphosphate <=> D-Glyceraldehyde 3-phosphate. D-Fructose 1,6-bisphosphate <=> Glycerone phosphate + D-Glyceraldehyde 3-phosphate (R01068, EC 4.1.2.13). Catalysed by fructose-bisphosphate aldolase, class II: fbaA (SIO70_21820); fructose-bisphosphate aldolase, class I: SIO70_20345.

Reaction sequence 4
(1) Sulfate <=> Adenylyl sulfate. ATP + Sulfate <=> Diphosphate + Adenylyl sulfate (R00529, EC 2.7.7.4). Catalysed by sulfate adenylyltransferase subunit 1: SIO70_11495; sulfate adenylyltransferase subunit 2: cysD (SIO70_11500).
(2) Adenylyl sulfate <=> 3'-Phosphoadenylyl sulfate. ATP + Adenylyl sulfate <=> ADP + 3'-Phosphoadenylyl sulfate (R00509, EC 2.7.1.25). Catalysed by adenylylsulfate kinase: cysC (SIO70_20420).
(3) 3'-Phosphoadenylyl sulfate <=> Sulfite. Thioredoxin + 3'-Phosphoadenylyl sulfate <=> Thioredoxin disulfide + Sulfite + Adenosine 3',5'-bisphosphate (R02021, EC 1.8.4.8). Catalysed by phosphoadenosine phosphosulfate reductase: SIO70_11505.
(4) Sulfite <=> Hydrogen sulfide. Hydrogen sulfide + 6 Oxidized ferredoxin + 3 H2O <=> Sulfite + 6 Reduced ferredoxin + 6 H+ (R00859, EC 1.8.7.1). Catalysed by sulfite reductase (ferredoxin): SIO70_29560.

Reaction sequence 5
(1) Phosphoenolpyruvate + CO2 <=> Oxaloacetate. Orthophosphate + Oxaloacetate <=> H2O + Phosphoenolpyruvate + CO2 (R00345, EC 4.1.1.31). Catalysed by phosphoenolpyruvate carboxylase: SIO70_08635.
(2) Oxaloacetate <=> (S)-Malate. (S)-Malate + NAD+ <=> Oxaloacetate + NADH + H+ (R00342, EC 1.1.1.37). Catalysed by malate dehydrogenase: mdh (SIO70_09450).

Reaction sequence 6 (genes listed for only part of it)
(1) Acetyl-CoA <=> Pyruvate. 2 Reduced ferredoxin + Acetyl-CoA + CO2 + 2 H+ <=> 2 Oxidized ferredoxin + Pyruvate + CoA (R01196, EC 1.2.7.1, 1.2.7.11). Catalysed by 2-oxoglutarate/2-oxoacid ferredoxin oxidoreductase subunit alpha: SIO70_07110; 2-oxoglutarate/2-oxoacid ferredoxin oxidoreductase subunit beta: SIO70_06300; pyruvate-ferredoxin/flavodoxin oxidoreductase: nifJ (SIO70_24305). Alternatively: Pyruvate + CoA + Oxidized flavodoxin <=> Acetyl-CoA + CO2 + Reduced flavodoxin (R10866, EC 1.2.8.1). Catalysed by pyruvate-ferredoxin/flavodoxin oxidoreductase: nifJ.
(2) Pyruvate <=> Phosphoenolpyruvate. ATP + Pyruvate + H2O <=> AMP + Phosphoenolpyruvate + Orthophosphate (R00199, EC 2.7.9.2). Catalysed by pyruvate, water dikinase: ppsA (SIO70_19110).
(3) Phosphoenolpyruvate <=> Oxaloacetate. Reaction R00345 (SIO70_08635), as in step 1 of reaction sequence 5.
(4) Oxaloacetate <=> (S)-Malate. Reaction R00342 (mdh), as in step 2 of reaction sequence 5.
(5) (S)-Malate <=> Fumarate. (S)-Malate <=> Fumarate + H2O (R01082, EC 4.2.1.2). Catalysed by fumarate hydratase, class II: fumC (SIO70_02785).
(6) Fumarate <=> Succinate. Quinone + Succinate <=> Hydroquinone + Fumarate (R02164, EC 1.3.5.1). Catalysed by succinate dehydrogenase flavoprotein subunit: SIO70_20595, SIO70_29120; succinate dehydrogenase iron-sulfur subunit: SIO70_20590, SIO70_29115; succinate dehydrogenase cytochrome b subunit: SIO70_20600, SIO70_29125.
(7) Succinate <=> Succinyl-CoA. ATP + Succinate + CoA <=> ADP + Orthophosphate + Succinyl-CoA (R00405, EC 6.2.1.5). Catalysed by succinyl-CoA synthetase alpha subunit: sucD (SIO70_07360); succinyl-CoA synthetase beta subunit: sucC (SIO70_29445).
(8) Succinyl-CoA <=> 2-Oxoglutarate. 2 Reduced ferredoxin + Succinyl-CoA + CO2 + 2 H+ <=> 2 Oxidized ferredoxin + 2-Oxoglutarate + CoA (R01197, EC 1.2.7.11, 1.2.7.3). Catalysed by 2-oxoglutarate/2-oxoacid ferredoxin oxidoreductase subunit alpha: SIO70_07110; 2-oxoglutarate/2-oxoacid ferredoxin oxidoreductase subunit beta: SIO70_06300.
(9) 2-Oxoglutarate <=> Isocitrate. Isocitrate + NADP+ <=> 2-Oxoglutarate + CO2 + NADPH + H+ (R00267, EC 1.1.1.42). Catalysed by isocitrate dehydrogenase: icd (SIO70_29415), SIO70_29420.
(10) Isocitrate <=> cis-Aconitate. Isocitrate <=> cis-Aconitate + H2O (R01900, EC 4.2.1.3). Catalysed by aconitate hydratase: SIO70_11470; aconitate hydratase 2 / 2-methylisocitrate dehydratase: SIO70_07780.
(11) cis-Aconitate <=> Citrate. Citrate <=> cis-Aconitate + H2O (R01325, EC 4.2.1.3). Catalysed by aconitate hydratase: SIO70_11470; aconitate hydratase 2 / 2-methylisocitrate dehydratase: SIO70_07780.
(12) Citrate <=> (3S)-Citryl-CoA. Reaction R01322. No gene is listed for this step.
(13) (3S)-Citryl-CoA <=> Oxaloacetate + Acetyl-CoA. Reaction R00354. No gene is listed for this step.

Reaction sequence 7 (genes listed for only part of it)
(1) CO2 + D-Ribulose 1,5-bisphosphate <=> 3-Phospho-D-glycerate. Reaction R00024. No gene is listed for this step.
(2) 3-Phospho-D-glycerate <=> 3-Phospho-D-glyceroyl phosphate. ATP + 3-Phospho-D-glycerate <=> ADP + 3-Phospho-D-glyceroyl phosphate (R01512, EC 2.7.2.3). Catalysed by phosphoglycerate kinase: SIO70_08230.
(3) 3-Phospho-D-glyceroyl phosphate <=> D-Glyceraldehyde 3-phosphate. D-Glyceraldehyde 3-phosphate + Orthophosphate + NAD+ <=> 3-Phospho-D-glyceroyl phosphate + NADH + H+ (R01061, EC 1.2.1.12). Catalysed by glyceraldehyde 3-phosphate dehydrogenase (phosphorylating): gap (SIO70_08225), gap (SIO70_16830).
(4) D-Glyceraldehyde 3-phosphate <=> Glycerone phosphate (R01015, EC 5.3.1.1). Catalysed by triosephosphate isomerase (TIM): tpiA (SIO70_27335).
(5) D-Glyceraldehyde 3-phosphate + Glycerone phosphate <=> D-Fructose 1,6-bisphosphate. Reaction R01068 (fbaA, SIO70_20345), as in step 4 of reaction sequence 3.
(6) D-Fructose 1,6-bisphosphate <=> D-Fructose 6-phosphate. D-Fructose 1,6-bisphosphate + H2O <=> D-Fructose 6-phosphate + Orthophosphate (R00762, EC 3.1.3.11). Catalysed by fructose-1,6-bisphosphatase I: fbp (SIO70_17320).
(7) D-Fructose 6-phosphate + D-Glyceraldehyde 3-phosphate <=> D-Erythrose 4-phosphate + D-Xylulose 5-phosphate. Reaction R01067 (SIO70_02550, SIO70_03440, tkt), as in step 8 of reaction sequence 1.
(8) D-Erythrose 4-phosphate + Glycerone phosphate <=> Sedoheptulose 1,7-bisphosphate. Sedoheptulose 1,7-bisphosphate <=> Glycerone phosphate + D-Erythrose 4-phosphate (R01829, EC 4.1.2.13). Catalysed by fructose-bisphosphate aldolase, class II: fbaA; fructose-bisphosphate aldolase, class I: SIO70_20345.
(9) From the product of step 7: D-Erythrose 4-phosphate + D-Fructose 6-phosphate <=> Sedoheptulose 7-phosphate + D-Glyceraldehyde 3-phosphate. Reaction R08575 (fsa), as in step 7 of reaction sequence 1.
(10) From the product of step 8: Sedoheptulose 1,7-bisphosphate <=> Sedoheptulose 7-phosphate. Reaction R01845. No gene is listed for this step.
(11) Sedoheptulose 7-phosphate + D-Glyceraldehyde 3-phosphate <=> D-Ribose 5-phosphate + D-Xylulose 5-phosphate. Reaction R01641 (SIO70_02550, SIO70_03440, tkt), as in step 6 of reaction sequence 1.
(12) D-Ribose 5-phosphate <=> D-Ribulose 5-phosphate. Reaction R01056 (rpiA, rpiB), as in step 5 of reaction sequence 1.
(13) From the product of step 11: D-Xylulose 5-phosphate <=> D-Ribulose 5-phosphate. Reaction R01529 (rpe), as in step 4 of reaction sequence 1.
(14) D-Ribulose 5-phosphate <=> D-Ribulose 1,5-bisphosphate. Reaction R01523. No gene is listed for this step.

Reaction sequence 8 (genes listed for only part of it)
(1) Phenylacetic acid <=> Phenylacetyl-CoA. ATP + Phenylacetic acid + CoA <=> AMP + Diphosphate + Phenylacetyl-CoA (R02539, EC 6.2.1.30). Catalysed by phenylacetate-CoA ligase: SIO70_10790.
(2) Phenylacetyl-CoA <=> 2-(1,2-Epoxy-1,2-dihydrophenyl)acetyl-CoA. Phenylacetyl-CoA + Oxygen + NADPH + H+ <=> 2-(1,2-Epoxy-1,2-dihydrophenyl)acetyl-CoA + H2O + NADP+ (R09838, EC 1.14.13.149). Catalysed by ring-1,2-phenylacetyl-CoA epoxidase subunit PaaA: paaA (SIO70_05240); ring-1,2-phenylacetyl-CoA epoxidase subunit PaaB: SIO70_05245; ring-1,2-phenylacetyl-CoA epoxidase subunit PaaC: paaC (SIO70_05250); ring-1,2-phenylacetyl-CoA epoxidase subunit PaaD: paaD (SIO70_05255); ring-1,2-phenylacetyl-CoA epoxidase subunit PaaE: SIO70_03375.
(3) 2-(1,2-Epoxy-1,2-dihydrophenyl)acetyl-CoA <=> 2-Oxepin-2(3H)-ylideneacetyl-CoA (R09837, EC 5.3.3.18). Catalysed by 2-(1,2-epoxy-1,2-dihydrophenyl)acetyl-CoA isomerase: SIO70_04385.
(4) 2-Oxepin-2(3H)-ylideneacetyl-CoA <=> 3-Oxo-5,6-dehydrosuberyl-CoA semialdehyde. Reaction R09836. No gene is listed for this step.
(5) 3-Oxo-5,6-dehydrosuberyl-CoA semialdehyde <=> 3-Oxo-5,6-dehydrosuberyl-CoA. Reaction R09820. No gene is listed for this step.
(6) 3-Oxo-5,6-dehydrosuberyl-CoA <=> 5-Carboxy-2-pentenoyl-CoA. 3-Oxo-5,6-dehydrosuberyl-CoA + CoA <=> 5-Carboxy-2-pentenoyl-CoA + Acetyl-CoA (R09839, EC 2.3.1.223). Catalysed by 2-(1,2-epoxy-1,2-dihydrophenyl)acetyl-CoA isomerase: SIO70_04385.
(7) 5-Carboxy-2-pentenoyl-CoA <=> (3S)-3-Hydroxyadipyl-CoA. 5-Carboxy-2-pentenoyl-CoA + H2O <=> (3S)-3-Hydroxyadipyl-CoA (R06942, EC 4.2.1.17). Catalysed by enoyl-CoA hydratase: SIO70_27805.
(8) (3S)-3-Hydroxyadipyl-CoA <=> 3-Oxoadipyl-CoA. (3S)-3-Hydroxyadipyl-CoA + NAD+ <=> 3-Oxoadipyl-CoA + NADH + H+ (R06941, EC 1.1.1.157). Catalysed by 3-hydroxybutyryl-CoA dehydrogenase: SIO70_04820, SIO70_28820.
(9) 3-Oxoadipyl-CoA <=> Succinyl-CoA. Succinyl-CoA + Acetyl-CoA <=> CoA + 3-Oxoadipyl-CoA (R00829, EC 2.3.1.16). Catalysed by acetyl-CoA acyltransferase: SIO70_32490.

Reaction sequence 9 (genes listed for only part of it)
(1) Glycine <=> L-Serine. 5,10-Methylenetetrahydrofolate + Glycine + H2O <=> Tetrahydrofolate + L-Serine (R00945, EC 2.1.2.1). Catalysed by glycine hydroxymethyltransferase: glyA (SIO70_33215).
(2) L-Serine <=> Hydroxypyruvate. Reaction R00588. No gene is listed for this step.
(3) Hydroxypyruvate <=> D-Glycerate. Reaction R01388. No gene is listed for this step.
(4) D-Glycerate <=> 2-Phospho-D-glycerate. D-Glycerate + ATP <=> 2-Phospho-D-glycerate + ADP (R08572, EC 2.7.1.165). Catalysed by glycerate 2-kinase: SIO70_08775.
(5) 2-Phospho-D-glycerate <=> Phosphoenolpyruvate. 2-Phospho-D-glycerate <=> Phosphoenolpyruvate + H2O (R00658, EC 4.2.1.11). Catalysed by enolase 1/2/3: eno (SIO70_07150).
(6) Phosphoenolpyruvate <=> Oxaloacetate. Reaction R00345 (SIO70_08635), as in step 1 of reaction sequence 5.
(7) Oxaloacetate <=> (S)-Malate. Reaction R00342 (mdh), as in step 2 of reaction sequence 5.
(8) (S)-Malate <=> L-Malyl-CoA. Reaction R01256. No gene is listed for this step.
(9) L-Malyl-CoA <=> Glyoxylate. Reaction R00473. No gene is listed for this step.
(10) Glyoxylate <=> Glycine. Reaction R00588. No gene is listed for this step.

Reaction sequence 10 (genes listed for only part of it)
(1) Oxaloacetate + Propanoyl-CoA <=> 2-Methylcitrate. Reaction R00931. No gene is listed for this step.
(2) 2-Methylcitrate <=> 2-Methyl-trans-aconitate. Reaction R11263. No gene is listed for this step.
(3) 2-Methyl-trans-aconitate <=> (Z)-But-2-ene-1,2,3-tricarboxylate. Reaction R11264. No gene is listed for this step.
(4) (Z)-But-2-ene-1,2,3-tricarboxylate <=> (2S,3R)-3-Hydroxybutane-1,2,3-tricarboxylate. (2S,3R)-3-Hydroxybutane-1,2,3-tricarboxylate <=> (Z)-But-2-ene-1,2,3-tricarboxylate + H2O (R04425, EC 4.2.1.99). Catalysed by aconitate hydratase 2 / 2-methylisocitrate dehydratase: SIO70_07780; aconitate hydratase A / 2-methylisocitrate dehydratase: SIO70_11470.
(5) (2S,3R)-3-Hydroxybutane-1,2,3-tricarboxylate <=> Succinate. Reaction R00409. No gene is listed for this step.
(6) Succinate <=> Fumarate. Reaction R02164 (SIO70_20595, SIO70_29120, SIO70_20590, SIO70_29115, SIO70_20600, SIO70_29125), as in step 6 of reaction sequence 6.
(7) Fumarate <=> (S)-Malate. Reaction R01082 (fumC), as in step 5 of reaction sequence 6.
(8) (S)-Malate <=> Oxaloacetate. Reaction R00342 (mdh), as in step 2 of reaction sequence 5. Alternatively: (S)-Malate + Quinone <=> Oxaloacetate + Hydroquinone (R00361, EC 1.1.5.4). Catalysed by malate dehydrogenase (quinone): SIO70_12855.

Reaction sequence 11 (genes listed for only part of it)
(1) Phosphoenolpyruvate <=> (2R)-O-Phospho-3-sulfolactate. (2R)-O-Phospho-3-sulfolactate <=> Sulfite + Phosphoenolpyruvate (R07476, EC 4.4.1.19). Catalysed by phosphosulfolactate synthase: SIO70_09520, SIO70_16535.
(2) (2R)-O-Phospho-3-sulfolactate <=> (2R)-3-Sulfolactate. (2R)-O-Phospho-3-sulfolactate + H2O <=> (2R)-3-Sulfolactate + Orthophosphate (R05789, EC 3.1.3.71). Catalysed by 2-phosphosulfolactate phosphatase: SIO70_04410.
(3) (2R)-3-Sulfolactate <=> 3-Sulfopyruvate. (2R)-3-Sulfolactate + NAD+ <=> 3-Sulfopyruvate + NADH + H+ (R07136, EC 1.1.1.337, 1.1.1.37). Catalysed by malate dehydrogenase: mdh; L-2-hydroxycarboxylate dehydrogenase (NAD+): SIO70_31215.
(4) 3-Sulfopyruvate <=> Sulfoacetaldehyde. Reaction R05774. No gene is listed for this step.
(5) Sulfoacetaldehyde <=> Coenzyme M. Reaction R09153. No gene is listed for this step.

Reaction sequence 12
(1) Nitrate <=> Nitrite. Nitrite + H2O + 2 Oxidized ferredoxin <=> Nitrate + 2 Reduced ferredoxin (R00791, EC 1.7.7.2). Catalysed by ferredoxin-nitrate reductase: SIO70_12865.
(2) Nitrite <=> Ammonia. Ammonia + 3 NAD+ + 2 H2O <=> Nitrite + 3 NADH + 3 H+ (R00787, EC 1.7.1.15). Catalysed by nitrite reductase (NADH) large subunit: nirB (SIO70_12885); nitrite reductase (NADH) small subunit: nirD (SIO70_12880).

Further reactions
* Acetyl-CoA <=> Malonyl-CoA. ATP + Acetyl-CoA + HCO3- <=> ADP + Orthophosphate + Malonyl-CoA (R00742, EC 6.4.1.2). Catalysed by acetyl-CoA carboxylase, biotin carboxylase subunit: accC (SIO70_08885), accC (SIO70_09470); acetyl-CoA carboxylase carboxyl transferase subunit alpha: SIO70_29650; acetyl-CoA carboxylase carboxyl transferase subunit beta: accD (SIO70_21825); acetyl-CoA carboxylase biotin carboxyl carrier protein: accB (SIO70_09465).
* 3-Hydroxypropionyl-CoA <=> Propenoyl-CoA. 3-Hydroxypropionyl-CoA <=> Propenoyl-CoA + H2O (R03045, EC 4.2.1.17). Catalysed by enoyl-CoA hydratase: SIO70_27805.
* Propanoyl-CoA <=> (S)-Methylmalonyl-CoA. ATP + Propanoyl-CoA + HCO3- <=> ADP + Orthophosphate + (S)-Methylmalonyl-CoA (R01859, EC 6.4.1.3). Catalysed by propionyl-CoA carboxylase beta subunit: SIO70_12695.
* (S)-Methylmalonyl-CoA <=> (R)-Methylmalonyl-CoA. (R)-Methylmalonyl-CoA <=> (S)-Methylmalonyl-CoA (R02765, EC 5.1.99.1). Catalysed by methylmalonyl-CoA/ethylmalonyl-CoA epimerase: mce (SIO70_02740).
* (R)-Methylmalonyl-CoA <=> Succinyl-CoA (R00833, EC 5.4.99.2). Catalysed by methylmalonyl-CoA mutase, N-terminal domain: SIO70_27610; methylmalonyl-CoA mutase, C-terminal domain: SIO70_02815.
* Crotonoyl-CoA <=> (S)-3-Hydroxybutanoyl-CoA. (S)-3-Hydroxybutanoyl-CoA <=> Crotonoyl-CoA + H2O (R03026, EC 4.2.1.17). Catalysed by enoyl-CoA hydratase: SIO70_27805.
* (S)-3-Hydroxybutanoyl-CoA <=> Acetoacetyl-CoA. (S)-3-Hydroxybutanoyl-CoA + NAD+ <=> Acetoacetyl-CoA + NADH + H+ (R01975, EC 1.1.1.35). Catalysed by 3-hydroxyacyl-CoA dehydrogenase: SIO70_32165.
* Acetoacetyl-CoA <=> Acetyl-CoA. 2 Acetyl-CoA <=> CoA + Acetoacetyl-CoA (R00238, EC 2.3.1.16, 2.3.1.9). Catalysed by acetyl-CoA C-acetyltransferase: SIO70_12340; acetyl-CoA acyltransferase: SIO70_32490.
* Acetaldehyde <=> Acetyl-CoA. Acetaldehyde + CoA + NAD+ <=> Acetyl-CoA + NADH + H+ (R00228, EC 1.2.1.10). Catalysed by acetaldehyde dehydrogenase / alcohol dehydrogenase: adhE (SIO70_19765).
* (2S)-Ethylmalonyl-CoA <=> (2R)-Ethylmalonyl-CoA (R09979, EC 5.1.99.1). Catalysed by methylmalonyl-CoA/ethylmalonyl-CoA epimerase: mce.
* Oxaloacetate + Acetyl-CoA <=> Citrate. Citrate + CoA <=> Acetyl-CoA + H2O + Oxaloacetate (R00351, EC 2.3.3.1). Catalysed by citrate synthase: SIO70_31425.
* Isocitrate <=> Oxalosuccinate. Isocitrate + NADP+ <=> Oxalosuccinate + NADPH + H+ (R01899, EC 1.1.1.42). Catalysed by isocitrate dehydrogenase: icd, SIO70_29420.
* Oxalosuccinate <=> 2-Oxoglutarate. Oxalosuccinate <=> 2-Oxoglutarate + CO2 (R00268, EC 1.1.1.42). Catalysed by isocitrate dehydrogenase: icd, SIO70_29420.
* 2-Oxoglutarate <=> L-Glutamate. L-Glutamate + NADP+ + H2O <=> 2-Oxoglutarate + Ammonia + NADPH + H+ (R00248, EC 1.4.1.13, 1.4.1.3). Catalysed by glutamate dehydrogenase (NAD(P)+): SIO70_08905; glutamate synthase (NADPH) large chain: gltB (SIO70_05000); glutamate synthase (NADPH) small chain: SIO70_05005.
* 5-Oxopentanoate <=> Glutarate. 5-Oxopentanoate + NAD+ + H2O <=> Glutarate + NADH + H+ (R02401, EC 1.2.1.20). Catalysed by succinate-semialdehyde dehydrogenase / glutarate-semialdehyde dehydrogenase: SIO70_12530.
* Glutaryl-CoA <=> Crotonoyl-CoA. Glutaryl-CoA + Electron-transferring flavoprotein <=> Crotonoyl-CoA + Reduced electron-transferring flavoprotein + CO2 (R02488, EC 1.3.8.6). Catalysed by glutaryl-CoA dehydrogenase: SIO70_23615, SIO70_28790.
* L-2-Aminoadipate 6-semialdehyde <=> L-2-Aminoadipate (R13037). Catalysed by L-aminoadipate-semialdehyde dehydrogenase: SIO70_21745.
* Acetate <=> Acetyl phosphate. ATP + Acetate <=> ADP + Acetyl phosphate (R00315, EC 2.7.2.1). Catalysed by acetate kinase: SIO70_24940.
* Acetate <=> Acetyl-CoA. ATP + Acetate + CoA <=> AMP + Diphosphate + Acetyl-CoA (R00235, EC 6.2.1.1). Catalysed by acetyl-CoA synthetase: acs (SIO70_05845).
* 10-Formyltetrahydrofolate <=> 5,10-Methenyltetrahydrofolate. 5,10-Methenyltetrahydrofolate + H2O <=> 10-Formyltetrahydrofolate + H+ (R01655, EC 3.5.4.9). Catalysed by methylenetetrahydrofolate dehydrogenase (NADP+) / methenyltetrahydrofolate cyclohydrolase: folD (SIO70_31510).
* 5,10-Methenyltetrahydrofolate <=> 5,10-Methylenetetrahydrofolate. 5,10-Methylenetetrahydrofolate + NADP+ <=> 5,10-Methenyltetrahydrofolate + NADPH (R01220, EC 1.5.1.5). Catalysed by methylenetetrahydrofolate dehydrogenase (NADP+) / methenyltetrahydrofolate cyclohydrolase: folD.
* 5,10-Methylenetetrahydrofolate <=> 5-Methyltetrahydrofolate. 5-Methyltetrahydrofolate + NAD+ <=> 5,10-Methylenetetrahydrofolate + NADH + H+ (R07168, EC 1.5.1.54). Catalysed by methylenetetrahydrofolate reductase (NADH): metF (SIO70_05605).
* D-Galactonate <=> 2-Dehydro-3-deoxy-D-galactonate. D-Galactonate <=> 2-Dehydro-3-deoxy-D-galactonate + H2O (R03033, EC 4.2.1.6). Catalysed by galactonate dehydratase: SIO70_13570.
* L-Aspartate <=> 4-Phospho-L-aspartate. ATP + L-Aspartate <=> ADP + 4-Phospho-L-aspartate (R00480, EC 2.7.2.4). Catalysed by aspartate kinase: SIO70_17315, SIO70_31210; bifunctional aspartokinase / homoserine dehydrogenase 1: thrA (SIO70_17220).
* 4-Phospho-L-aspartate <=> L-Aspartate 4-semialdehyde. L-Aspartate 4-semialdehyde + Orthophosphate + NADP+ <=> 4-Phospho-L-aspartate + NADPH + H+ (R02291, EC 1.2.1.11). Catalysed by aspartate-semialdehyde dehydrogenase: SIO70_04110.
* L-Ribulose 5-phosphate <=> D-Xylulose 5-phosphate (R05850, EC 5.1.3.4). Catalysed by L-ribulose-5-phosphate 4-epimerase: araD (SIO70_20695).
* 3-Oxopropanoate <=> Acetyl-CoA. 3-Oxopropanoate + CoA + NAD+ <=> Acetyl-CoA + CO2 + NADH + H+ (R00705, EC 1.2.1.18, 1.2.1.27). Catalysed by malonate-semialdehyde dehydrogenase (acetylating) / methylmalonate-semialdehyde dehydrogenase: SIO70_13155.
* 3-Oxopropanoate <=> Acetyl-CoA. 3-Oxopropanoate + CoA + NADP+ <=> Acetyl-CoA + CO2 + NADPH + H+ (R00706, EC 1.2.1.18). Catalysed by malonate-semialdehyde dehydrogenase (acetylating) / methylmalonate-semialdehyde dehydrogenase: SIO70_13155.
* Oxaloacetate <=> Phosphoenolpyruvate. ATP + Oxaloacetate <=> ADP + Phosphoenolpyruvate + CO2 (R00341, EC 4.1.1.49). Catalysed by phosphoenolpyruvate carboxykinase (ATP): pckA (SIO70_31505).
* (S)-Malate <=> Pyruvate + CO2. (S)-Malate + NADP+ <=> Pyruvate + CO2 + NADPH + H+ (R00216, EC 1.1.1.40). Catalysed by malate dehydrogenase (oxaloacetate-decarboxylating)(NADP+): SIO70_07340.
* Nitric oxide <=> Nitrous oxide. 2 Nitric oxide + 2 Ferrocytochrome c + 2 H+ <=> Nitrous oxide + 2 Ferricytochrome c + H2O (R00294, EC 1.7.2.5). Catalysed by nitric oxide reductase subunit B: SIO70_12015.
* Nitrous oxide <=> Nitrogen. Nitrogen + 2 Ferricytochrome c + H2O <=> Nitrous oxide + 2 Ferrocytochrome c + 2 H+ (R02804, EC 1.7.2.4). Catalysed by nitrous-oxide reductase: nosZ (SIO70_14225).
* Acetaldehyde <=> Acetate. Acetaldehyde + NAD+ + H2O <=> Acetate + NADH + H+ (R00710, EC 1.2.1.3). Catalysed by aldehyde dehydrogenase (NAD+): SIO70_01210, SIO70_03700.
* Acetaldehyde <=> Acetate. Acetaldehyde + NADP+ + H2O <=> Acetate + NADPH + H+ (R00711, EC 1.2.1.-). Catalysed by aldehyde dehydrogenase: SIO70_20305.
* Pyruvate <=> Phosphoenolpyruvate. ATP + Pyruvate <=> ADP + Phosphoenolpyruvate (R00200, EC 2.7.1.40). Catalysed by pyruvate kinase: pyk (SIO70_12545).
* Phosphonoacetaldehyde <=> Phosphonoacetate. Phosphonoacetaldehyde + NAD+ + H2O <=> Phosphonoacetate + NADH + H+ (R04251, EC 1.2.1.-). Catalysed by phosphonoacetaldehyde dehydrogenase: SIO70_21190.
* Phosphonoacetate <=> Acetate. Phosphonoacetate + H2O <=> Acetate + Orthophosphate (R00318, EC 3.11.1.2). Catalysed by phosphonoacetate hydrolase: phnA (SIO70_21195).
* Pyruvate <=> Acetyl-CoA. Pyruvate + CoA + NAD+ <=> Acetyl-CoA + CO2 + NADH + H+ (R00209, EC 1.2.1.104). Catalysed by pyruvate dehydrogenase E1 component subunit alpha: pdhA (SIO70_17090); pyruvate dehydrogenase E1 component subunit beta: SIO70_12350; dihydrolipoyl dehydrogenase: lpdA (SIO70_27635); pyruvate dehydrogenase E2 component (dihydrolipoyllysine-residue acetyltransferase): SIO70_32245.

Name of this pathway: Microbial metabolism in diverse environments - Chitinophaga sancti
KEGG pathway csac01120
Class: Pathway map
